One subsystem of Path2Models BMID000000140954, a genome-scale metabolic model of Anaplasma marginale (strain Florida): 9 reactions and 6 genes.
The model assigns no subsystems; reactions are grouped by the KEGG pathway of their KEGG reaction, so a group may be only a fragment of its pathway. Arrows are two-way because the pipeline did not curate directions.

- H(+) + ATP + flavin mononucleotide <=> diphosphate(3-) + FAD in the intracellular. ATP:FMN adenylyltransferase (EC 2.7.7.2), encoded by AMF_RS09085 [AMF_817].
- 3 H2O + GTP <=> 2 H(+) + diphosphate(3-) + formate + 2,5-diamino-4-hydroxy-6-(5-phosphonatoribosylamino)pyrimidine(3-) in the intracellular. GTP 7,8-8,9-dihydrolase (diphosphate-forming) (EC 3.5.4.25), encoded by AMF_RS09960 [AMF_997].
- H(+) + H2O + 2,5-diamino-4-hydroxy-6-(5-phosphonatoribosylamino)pyrimidine(3-) <=> NH4(+) + 5-amino-6-(5-phospho-D-ribosylamino)uracil in the intracellular. 2,5-Diamino-6-hydroxy-4-(5-phosphoribosylamino)-pyrimidine 2-aminohydrolase (EC 3.5.4.26), encoded by ribD [AMF_013].
- H(+) + 5-amino-6-(5-phospho-D-ribosylamino)uracil + NADPH <=> 5-amino-6-(5-phospho-D-ribitylamino)uracil + NADP(+) in the intracellular. 5-amino-6-(5-phosphoribitylamino)uracil:NADP+ 1'-oxidoreductase (EC 1.1.1.193), encoded by ribD [AMF_013].
- H(+) + 1-deoxy-L-glycero-tetrulose 4-phosphate + formate <=> D-ribulose 5-phosphate(2-) in the intracellular. D-ribulose 5-phosphate formate-lyase (L-3,4-dihydroxybutan-2-one 4-phosphate-forming) (EC 4.1.99.12), encoded by ribB [AMF_885].
- H(+) + flavin mononucleotide + ADP <=> riboflavin + ATP in the intracellular. ATP:riboflavin 5'-phosphotransferase (EC 2.7.1.26), encoded by AMF_RS09085 [AMF_817].
- H(+) + riboflavin + 5-amino-6-(D-ribitylamino)uracil <=> H(+) + 2 6,7-dimethyl-8-(1-D-ribityl)lumazine in the intracellular. 6,7-Dimethyl-8-(1-D-ribityl)lumazine:6,7-dimethyl-8-(1-D-ribityl)lumazine 2,3-butanediyltransferase (EC 2.5.1.9), encoded by AMF_RS05510 [AMF_087].
- H(+) + 6,7-dimethyl-8-(1-D-ribityl)lumazine + 2 H2O + phosphate <=> H(+) + 1-deoxy-L-glycero-tetrulose 4-phosphate + 5-amino-6-(D-ribitylamino)uracil in the intracellular. 5-amino-6-(D-ribitylamino)uracil butanedionetransferase (EC 2.5.1.78, 2.5.1.9), encoded by AMF_RS06765 [AMF_337].
- H(+) + CDP + flavin mononucleotide <=> riboflavin + CTP(3-) in the intracellular. CTP:riboflavin 5'-phosphotransferase (EC 2.7.1.161), encoded by AMF_RS09085 [AMF_817].

Genes: ribB, AMF_RS09085, AMF_RS09960, ribD, AMF_RS06765, AMF_RS05510

Subsystem: Riboflavin metabolism